# Biosynthesis of secondary metabolites - Lactiplantibacillus kimchii CBA3606
KEGG pathway lkc01110
Organism: Lactiplantibacillus kimchii CBA3606 (Prokaryotes > Bacteria > Bacilli > Lactobacillales)
Derived from the reference map by orthology, which does not show that the pathway is active here.
Only part of this genome's gene assignments is listed here.
Class: Pathway map

## Reactions
(R)-Mevalonate <=> (R)-5-Phosphomevalonate. ATP + (R)-Mevalonate <=> ADP + (R)-5-Phosphomevalonate (R02245, EC 2.7.1.36). Catalysed by mevalonate kinase: mvk (C5Z26_02075).
Glycine <=> Ammonia. Glycine + Tetrahydrofolate + NAD+ <=> 5,10-Methylenetetrahydrofolate + Ammonia + CO2 + NADH + H+ (R01221, EC 1.4.1.27). Catalysed by dihydrolipoyl dehydrogenase: lpdA (C5Z26_03365).
Pyruvate <=> Phosphoenolpyruvate. ATP + Pyruvate <=> ADP + Phosphoenolpyruvate (R00200, EC 2.7.1.40). Catalysed by pyruvate kinase: pyk (C5Z26_02680).
Pyruvate <=> Acetyl-CoA. Pyruvate + CoA + NAD+ <=> Acetyl-CoA + CO2 + NADH + H+ (R00209, EC 1.2.1.104). Catalysed by dihydrolipoyl dehydrogenase: lpdA.
2-Oxoglutarate <=> Succinyl-CoA. 2-Oxoglutarate + CoA + NAD+ <=> Succinyl-CoA + CO2 + NADH + H+ (R08549, EC 1.2.1.105). Catalysed by dihydrolipoyl dehydrogenase: lpdA.
2-Oxoadipate <=> Glutaryl-CoA. 2-Oxoadipate + CoA + NAD+ <=> Glutaryl-CoA + CO2 + NADH + H+ (R01933, EC 1.2.1.-). Catalysed by dihydrolipoyl dehydrogenase: lpdA.
Xanthosine 5'-phosphate <=> Xanthine. Xanthosine 5'-phosphate + Diphosphate <=> Xanthine + 5-Phospho-alpha-D-ribose 1-diphosphate (R02142, EC 2.4.2.8). Catalysed by hypoxanthine phosphoribosyltransferase: hpt (C5Z26_09935).
Enzyme N6-(dihydrolipoyl)lysine + NAD+ <=> Enzyme N6-(lipoyl)lysine + NADH + H+ (R07618, EC 1.8.1.4). Catalysed by dihydrolipoyl dehydrogenase: lpdA.
